L_ruminis (behzadk/ParaGEM): Fatty acid synthesis
Organism: an organism or community that the file does not name
6 reactions.
The model file names no subsystems; reactions are grouped by the subsystem or pathway that their identifiers have in BiGG, VMH, KEGG or MetaCyc, so a group may be only a fragment of its pathway.

1. B-ketoacyl synthetase (Iso-C14:0) (KAS1), EC 2.3.1.41
   14 H+ + 5 Malonyl-CoA + 10 NADPH + Isobutyryl-CoA → 5 CO2 + 6 CoA + 4 H2O + 10 NADP+ + Fatty acid (Iso-C14:0)  (cytosol)

2. B-ketoacyl synthetase (Iso-C17:0) (KAS11), EC 2.3.1.41
   17 H+ + 6 Malonyl-CoA + 12 NADPH + Isovaleryl-CoA → 6 CO2 + 7 CoA + 5 H2O + 12 NADP+ + Fatty acid (Iso-C17:0)  (cytosol)

3. B-ketoacyl synthetase (Anteiso-C17:0) (KAS12), EC 2.3.1.41
   17 H+ + 6 Malonyl-CoA + 12 NADPH + 2-Methylbutanoyl-CoA → 6 CO2 + 7 CoA + 5 H2O + 12 NADP+ + Fatty acid (Anteiso-C17:0)  (cytosol)

4. B-ketoacyl synthetase (Iso-C15:0) (KAS3), EC 2.3.1.41
   14 H+ + 5 Malonyl-CoA + 10 NADPH + Isovaleryl-CoA → 5 CO2 + 6 CoA + 4 H2O + 10 NADP+ + Fatty acid (Iso-C15:0)  (cytosol)

5. B-ketoacyl synthetase (Anteiso-C15:0) (KAS4), EC 2.3.1.41
   14 H+ + 5 Malonyl-CoA + 10 NADPH + 2-Methylbutanoyl-CoA → 5 CO2 + 6 CoA + 4 H2O + 10 NADP+ + Fatty acid (Anteiso-C15:0)  (cytosol)

6. B-ketoacyl synthetase (Iso-C16:0) (KAS6), EC 2.3.1.41
   17 H+ + 6 Malonyl-CoA + 12 NADPH + Isobutyryl-CoA → 6 CO2 + 7 CoA + 5 H2O + 12 NADP+ + Fatty acid (iso-C16:0)  (cytosol)